240612_draft_model (AzizBenA/iABA974_SoF1_GEM): Phosphate and sulfur
Organism: an organism or community that the file does not name
3 reactions and 1 gene.
The model file names no subsystems; reactions are grouped by the subsystem or pathway that their identifiers have in BiGG, VMH, KEGG or MetaCyc, so a group may be only a fragment of its pathway.

- Flavin mononucleotide reduced C17H21N4O9P + Hexanesulfonate + O2 → FMN C17H19N4O9P + H2O + H+ + Hexanal + Sulfite in the cytosol. FMN dependent monooxygenase  hexanesulfonate, no gene assigned.
- 3 H2O + Hydrogen sulfide + 3 Nicotinamide adenine dinucleotide phosphate ⇌ 5 H+ + 3 Nicotinamide adenine dinucleotide phosphate - reduced + Sulfite in the cytosol. Sulfite reductase  NADPH2 (EC 1.8.1.2), encoded by AAFOLC_19580.
- Flavin mononucleotide reduced C17H21N4O9P + O2 + Taurine → Aminoacetaldehyde C2H5NO + FMN C17H19N4O9P + H2O + H+ + Sulfite in the cytosol. FMN dependent monooxygenase  taurine, no gene assigned.